One subsystem of AGORA2 Lactobacillus animalis KCTC 3501, a genome-scale metabolic model of Lactobacillus animalis KCTC 3501, version 2.01: 7 reactions and 5 genes.
Reactions are grouped by the subsystem they have in other AGORA2 strains.

- L-malate + NAD+ → CO2 + NADH + Pyruvate in the cytoplasm. malic enzyme (NAD) (EC 1.1.1.38), encoded by g.3735.peg.175.
- ITP(3-) + Oxaloacetate → CO2 + IDP(3-) + Phosphoenolpyruvate in the cytoplasm. ITP oxaloacetate carboxy lyase adding ITP phosphoenolpyruvate forming, irreversible, encoded by g.3735.peg.1243.
- ATP + Oxaloacetate ⇌ ADP + CO2 + Phosphoenolpyruvate in the cytoplasm. phosphoenolpyruvate carboxykinase (EC 4.1.1.49), encoded by 930942.3.peg.66.
- Fumarate + Menaquinol 8 → Menaquinone 8 + Succinate in the cytoplasm. fumarate reductase (EC 1.3.99.1), encoded by 930942.3.113_22.peg.
- FAD + Succinate ⇌ FADH2 + Fumarate in the cytoplasm. succinate dehydrogenase (EC 1.3.5.2), encoded by g.3735.peg.286.
- 2-Demethylmenaquinol 8 + Fumarate → 2-Demethylmenaquinone 8 + Succinate in the cytoplasm. fumarate reductase (EC 1.3.99.1), encoded by 930942.3.113_22.peg.
- Fumarate + Ubiquinol-8 → Ubiquinone-8 + Succinate in the cytoplasm. fumarate reductase (EC 1.3.99.1), no gene assigned.

Genes: 930942.3.113_22.peg, g.3735.peg.175, g.3735.peg.1243, 930942.3.peg.66, g.3735.peg.286

Subsystem: Citric acid cycle